AGORA2 Staphylococcus aureus subsp aureus TW20: Peptide metabolism
Organism: Staphylococcus aureus subsp aureus TW20
18 reactions and 3 genes.

1. Hydrolysis of L-alanyl-L-aspartate (ALAASP1c), EC 3.4.11.23
   L-alanyl-L-aspartate + H2O <=> L-alanine + L-aspartate  (cytosol)
   Genes: SATW20_RS10370 or SATW20_RS05055 or SATW20_RS08235

2. Hydrolysis of L-alanyl-L-glutamine (ALAGLN1c), EC 3.4.11.23
   L-alanyl-L-glutamine + H2O <=> L-alanine + L-glutamine  (cytosol)
   Genes: SATW20_RS10370 or SATW20_RS05055 or SATW20_RS08235

3. Hydrolysis of L-alanyl-L-glutamate (ALAGLU1c), EC 3.4.11.23
   L-alanyl-L-glutamate + H2O <=> L-alanine + L-glutamate  (cytosol)
   Genes: SATW20_RS10370 or SATW20_RS05055 or SATW20_RS08235

4. Hydrolysis of L-alanylglycine (ALAGLY1c), EC 3.4.11.23
   L-alanylglycine + H2O <=> L-alanine + Glycine  (cytosol)
   Genes: SATW20_RS10370 or SATW20_RS05055 or SATW20_RS08235

5. Hydrolysis of L-alanyl-L-histidine (ALAHIS1c), EC 3.4.11.23
   L-alanyl-L-histidine + H2O <=> L-alanine + L-histidine  (cytosol)
   Genes: SATW20_RS10370 or SATW20_RS05055 or SATW20_RS08235

6. Hydrolysis of L-alanyl-L-leucine (ALALEU1c), EC 3.4.11.23
   L-alanyl-L-leucine + H2O <=> L-alanine + L-leucine  (cytosol)
   Genes: SATW20_RS10370 or SATW20_RS05055 or SATW20_RS08235

7. Hydrolysis of L-alanyl-L-threonine (ALATHR1c), EC 3.4.11.23
   L-alanyl-L-threonine + H2O <=> L-alanine + L-threonine  (cytosol)
   Genes: SATW20_RS10370 or SATW20_RS05055 or SATW20_RS08235

8. Hydrolysis of L-methionyl-L-alanine (METALA1c), EC 3.4.11.23
   H2O + L-methionyl-L-alanine <=> L-alanine + L-methionine  (cytosol)
   Genes: SATW20_RS10370 or SATW20_RS05055 or SATW20_RS08235

9. Hydrolysis of Glycyl-L-methionine (GLYMET1c), EC 3.4.11.23
   Glycyl-L-methionine + H2O <=> Glycine + L-methionine  (cytosol)
   Genes: SATW20_RS10370 or SATW20_RS05055 or SATW20_RS08235

10. Hydrolysis of Glycyl-L-asparagine (GLYASN1c), EC 3.4.11.23
   Glycyl-L-asparagine + H2O <=> L-asparagine + Glycine  (cytosol)
   Genes: SATW20_RS10370 or SATW20_RS05055 or SATW20_RS08235

11. Hydrolysis of Glycyl-L-aspartate (GLYASP1c), EC 3.4.11.23
   Glycyl-L-aspartate + H2O <=> L-aspartate + Glycine  (cytosol)
   Genes: SATW20_RS10370 or SATW20_RS05055 or SATW20_RS08235

12. Hydrolysis of Glycyl-L-glutamine (GLYGLN1c), EC 3.4.11.23
   Glycyl-L-glutamine + H2O <=> L-glutamine + Glycine  (cytosol)
   Genes: SATW20_RS10370 or SATW20_RS05055 or SATW20_RS08235

13. Hydrolysis of Glycyl-L-glutamate (GLYGLU1c), EC 3.4.11.23
   Glycyl-L-glutamate + H2O <=> L-glutamate + Glycine  (cytosol)
   Genes: SATW20_RS10370 or SATW20_RS05055 or SATW20_RS08235

14. Hydrolysis of Glycylleucine (GLYLEUHYDROc), EC 3.4.11.2
   Glycylleucine + H2O <=> Glycine + L-leucine  (cytosol)
   Genes: SATW20_RS10370 or SATW20_RS05055 or SATW20_RS08235

15. Hydrolysis of Glycylphenylalanine (GLYPHEHYc), EC 3.4.11.2
   Glycylphenylalanine + H2O <=> Glycine + L-phenylalanine  (cytosol)
   Genes: SATW20_RS10370 or SATW20_RS05055 or SATW20_RS08235

16. Hydrolysis of Prolylglycine (GLYPROPRO1c), EC 3.4.13.18
   Glycylproline + H2O <=> Glycine + L-proline  (cytosol)
   Genes: SATW20_RS10370 or SATW20_RS05055 or SATW20_RS08235

17. Hydrolysis of Glycyl-L-tyrosine (GLYTYR1c), EC 3.4.11.23
   Glycyl-L-tyrosine + H2O <=> Glycine + L-tyrosine  (cytosol)
   Genes: SATW20_RS10370 or SATW20_RS05055 or SATW20_RS08235

18. Gly-Cys aminopeptidase (AMPTASEGC)
   Gly-Cys + H2O => L-cysteine + Glycine  (cytosol)
   Genes: SATW20_RS10370 or SATW20_RS05055 or SATW20_RS08235